One subsystem of Lactobacillus rossiae DSM 15814 (Tjmoutinho/Lactobacillus), a genome-scale metabolic model of Furfurilactobacillus rossiae DSM 15814: 5 reactions and 5 genes.
The model file names no subsystems; reactions are grouped by the subsystem or pathway that their identifiers have in BiGG, VMH, KEGG or MetaCyc, so a group may be only a fragment of its pathway.

1. L-Histidinol-phosphate phosphohydrolase, EC 3.1.3.15
   H2O + L-histidinol-phosphate => Phosphate + L-Histidinol  (cytosol)
   Genes: 1114972_._5_._peg_._2591

2. rxn02942, EC 3.5.2.-
   N-Formimino-L-aspartate <=> H2O + Imidazolone acetate  (cytosol)
   Genes: 1114972_._5_._peg_._2398

3. N-Formyl-L-aspartate amidohydrolase, EC 3.5.1.15, 3.5.1.8
   H2O + N-Formyl-L-aspartate <=> L-Aspartate + Formate  (cytosol)
   Genes: 1114972_._5_._peg_._586

4. N-Formimino-L-glutamate formiminohydrolase, EC 3.5.3.8
   L-Glutamate + Formamide => H2O + N-Formimino-L-glutamate  (cytosol)
   Genes: 1114972_._5_._peg_._723

5. 5-Formiminotetrahydrofolate:L-glutamate N-formiminotransferase, EC 2.1.2.5
   L-Glutamate + 5-Formiminotetrahydrofolate <=> Tetrahydrofolate + N-Formimino-L-glutamate  (cytosol)
   Genes: 1114972_._5_._peg_._185

Subsystem: Histidine metabolism